A KEGG organism pathway
Organism: Leifsonia shinshuensis (Prokaryotes > Bacteria > Actinomycetota > Leifsonia)
The steps and any description are KEGG's general ones. This genome's genes are matched to them by orthology.
Only part of this genome's gene assignments is listed here. (part 3 of 7)

[Reaction sequence 44 (genes listed for only part of it)]
3) (S)-3-Hydroxyhexadecanoyl-CoA <=> 3-Oxopalmitoyl-CoA. Reaction R04737.
4) 3-Oxopalmitoyl-CoA <=> Tetradecanoyl-CoA + Acetyl-CoA. Tetradecanoyl-CoA + Acetyl-CoA <=> CoA + 3-Oxopalmitoyl-CoA (R03991, EC 2.3.1.16). Catalysed by acetyl-CoA acyltransferase: F1C12_01885, F1C12_08440.
5) Tetradecanoyl-CoA <=> trans-Tetradec-2-enoyl-CoA. Tetradecanoyl-CoA + FAD <=> trans-Tetradec-2-enoyl-CoA + FADH2 (R03990, EC 1.3.3.6). Catalysed by acyl-CoA oxidase: F1C12_17165.
6) trans-Tetradec-2-enoyl-CoA <=> (S)-3-Hydroxytetradecanoyl-CoA. (S)-3-Hydroxytetradecanoyl-CoA <=> trans-Tetradec-2-enoyl-CoA + H2O (R04740, EC 4.2.1.17). Catalysed by enoyl-CoA hydratase: F1C12_06695.
7) (S)-3-Hydroxytetradecanoyl-CoA <=> 3-Oxotetradecanoyl-CoA. Reaction R04739.
8) 3-Oxotetradecanoyl-CoA <=> Lauroyl-CoA + Acetyl-CoA. Lauroyl-CoA + Acetyl-CoA <=> CoA + 3-Oxotetradecanoyl-CoA (R03858, EC 2.3.1.16). Catalysed by acetyl-CoA acyltransferase: F1C12_01885, F1C12_08440.
9) Lauroyl-CoA <=> 2-trans-Dodecenoyl-CoA. Lauroyl-CoA + FAD <=> 2-trans-Dodecenoyl-CoA + FADH2 (R03857, EC 1.3.3.6). Catalysed by acyl-CoA oxidase: F1C12_17165.
10) 2-trans-Dodecenoyl-CoA <=> (S)-3-Hydroxydodecanoyl-CoA. (S)-3-Hydroxydodecanoyl-CoA <=> 2-trans-Dodecenoyl-CoA + H2O (R04170, EC 4.2.1.17). Catalysed by enoyl-CoA hydratase: F1C12_06695.
11) (S)-3-Hydroxydodecanoyl-CoA <=> 3-Oxododecanoyl-CoA. Reaction R04741.
12) 3-Oxododecanoyl-CoA <=> Decanoyl-CoA + Acetyl-CoA. Decanoyl-CoA + Acetyl-CoA <=> CoA + 3-Oxododecanoyl-CoA (R04742, EC 2.3.1.16). Catalysed by acetyl-CoA acyltransferase: F1C12_01885, F1C12_08440.
13) Decanoyl-CoA <=> trans-Dec-2-enoyl-CoA. Decanoyl-CoA + FAD <=> trans-Dec-2-enoyl-CoA + FADH2 (R04754, EC 1.3.3.6). Catalysed by acyl-CoA oxidase: F1C12_17165.
14) trans-Dec-2-enoyl-CoA <=> (S)-Hydroxydecanoyl-CoA. (S)-Hydroxydecanoyl-CoA <=> trans-Dec-2-enoyl-CoA + H2O (R04744, EC 4.2.1.17). Catalysed by enoyl-CoA hydratase: F1C12_06695.
15) (S)-Hydroxydecanoyl-CoA <=> 3-Oxodecanoyl-CoA. Reaction R04743.
16) 3-Oxodecanoyl-CoA <=> Octanoyl-CoA + Acetyl-CoA. Octanoyl-CoA + Acetyl-CoA <=> CoA + 3-Oxodecanoyl-CoA (R03778, EC 2.3.1.16). Catalysed by acetyl-CoA acyltransferase: F1C12_01885, F1C12_08440.
17) Octanoyl-CoA <=> trans-Oct-2-enoyl-CoA. Octanoyl-CoA + FAD <=> trans-Oct-2-enoyl-CoA + FADH2 (R03777, EC 1.3.3.6). Catalysed by acyl-CoA oxidase: F1C12_17165.
18) trans-Oct-2-enoyl-CoA <=> (S)-3-Hydroxyoctanoyl-CoA. (S)-3-Hydroxyoctanoyl-CoA <=> trans-Oct-2-enoyl-CoA + H2O (R04746, EC 4.2.1.17). Catalysed by enoyl-CoA hydratase: F1C12_06695.
19) (S)-3-Hydroxyoctanoyl-CoA <=> 3-Oxooctanoyl-CoA. Reaction R04745.
20) 3-Oxooctanoyl-CoA <=> Hexanoyl-CoA + Acetyl-CoA. Hexanoyl-CoA + Acetyl-CoA <=> CoA + 3-Oxooctanoyl-CoA (R04747, EC 2.3.1.16). Catalysed by acetyl-CoA acyltransferase: F1C12_01885, F1C12_08440.
21) Hexanoyl-CoA <=> trans-Hex-2-enoyl-CoA. Hexanoyl-CoA + FAD <=> trans-Hex-2-enoyl-CoA + FADH2 (R04751, EC 1.3.3.6). Catalysed by acyl-CoA oxidase: F1C12_17165.
22) trans-Hex-2-enoyl-CoA <=> (S)-Hydroxyhexanoyl-CoA. (S)-Hydroxyhexanoyl-CoA <=> trans-Hex-2-enoyl-CoA + H2O (R04749, EC 4.2.1.17). Catalysed by enoyl-CoA hydratase: F1C12_06695.
23) (S)-Hydroxyhexanoyl-CoA <=> 3-Oxohexanoyl-CoA. Reaction R04748.
24) 3-Oxohexanoyl-CoA <=> Butanoyl-CoA + Acetyl-CoA. Acetyl-CoA + Butanoyl-CoA <=> CoA + 3-Oxohexanoyl-CoA (R01177, EC 2.3.1.16, 2.3.1.9). Catalysed by acetyl-CoA C-acetyltransferase: F1C12_11435, F1C12_13685, F1C12_19105; acetyl-CoA acyltransferase: F1C12_01885, F1C12_08440.
25) Butanoyl-CoA <=> Crotonoyl-CoA. Butanoyl-CoA + FAD <=> FADH2 + Crotonoyl-CoA (R01175, EC 1.3.3.6). Catalysed by acyl-CoA oxidase: F1C12_17165.
26) Crotonoyl-CoA <=> (S)-3-Hydroxybutanoyl-CoA. (S)-3-Hydroxybutanoyl-CoA <=> Crotonoyl-CoA + H2O (R03026, EC 4.2.1.150, 4.2.1.17). Catalysed by enoyl-CoA hydratase: F1C12_06695; short-chain-enoyl-CoA hydratase: F1C12_20595.
27) (S)-3-Hydroxybutanoyl-CoA <=> Acetoacetyl-CoA. Reaction R01975.
28) Acetoacetyl-CoA <=> Acetyl-CoA. 2 Acetyl-CoA <=> CoA + Acetoacetyl-CoA (R00238, EC 2.3.1.16, 2.3.1.9). Catalysed by acetyl-CoA C-acetyltransferase: F1C12_11435, F1C12_13685, F1C12_19105; acetyl-CoA acyltransferase: F1C12_01885, F1C12_08440.

[Reaction sequence 45 (genes listed for only part of it)]
1) GTP <=> Formamidopyrimidine nucleoside triphosphate. GTP + H2O <=> Formamidopyrimidine nucleoside triphosphate (R00428, EC 3.5.4.16). Catalysed by GTP cyclohydrolase IA: F1C12_00480, folE (F1C12_17800).
2) Formamidopyrimidine nucleoside triphosphate <=> 2,5-Diaminopyrimidine nucleoside triphosphate. Formamidopyrimidine nucleoside triphosphate + H2O <=> 2,5-Diaminopyrimidine nucleoside triphosphate + Formate (R05046, EC 3.5.4.16). Catalysed by GTP cyclohydrolase IA: F1C12_00480, folE.
3) 2,5-Diaminopyrimidine nucleoside triphosphate <=> 2,5-Diamino-6-(5'-triphosphoryl-3',4'-trihydroxy-2'-oxopentyl)-amino-4-oxopyrimidine (R05048, EC 3.5.4.16). Catalysed by GTP cyclohydrolase IA: F1C12_00480, folE.
4) 2,5-Diamino-6-(5'-triphosphoryl-3',4'-trihydroxy-2'-oxopentyl)-amino-4-oxopyrimidine <=> 7,8-Dihydroneopterin 3'-triphosphate. 7,8-Dihydroneopterin 3'-triphosphate + H2O <=> 2,5-Diamino-6-(5'-triphosphoryl-3',4'-trihydroxy-2'-oxopentyl)-amino-4-oxopyrimidine (R04639, EC 3.5.4.16). Catalysed by GTP cyclohydrolase IA: F1C12_00480, folE.
5) 7,8-Dihydroneopterin 3'-triphosphate <=> Dihydroneopterin phosphate. Reaction R04638.
6) Dihydroneopterin phosphate <=> 7,8-Dihydroneopterin. Reaction R04621.
7) 7,8-Dihydroneopterin <=> 6-(Hydroxymethyl)-7,8-dihydropterin. 7,8-Dihydroneopterin <=> Glycolaldehyde + 6-(Hydroxymethyl)-7,8-dihydropterin (R03504, EC 4.1.2.25). Catalysed by 7,8-dihydroneopterin aldolase/epimerase/oxygenase: folB (F1C12_17810).
8) 6-(Hydroxymethyl)-7,8-dihydropterin <=> 6-Hydroxymethyl-7,8-dihydropterin diphosphate. ATP + 6-(Hydroxymethyl)-7,8-dihydropterin <=> AMP + 6-Hydroxymethyl-7,8-dihydropterin diphosphate (R03503, EC 2.7.6.3). Catalysed by 2-amino-4-hydroxy-6-hydroxymethyldihydropteridine diphosphokinase: folK (F1C12_17815).
9) From the product of step 7: 6-(Hydroxymethyl)-7,8-dihydropterin <=> Dihydropteroate. 6-(Hydroxymethyl)-7,8-dihydropterin + 4-Aminobenzoate <=> Dihydropteroate + H2O (R03066, EC 2.5.1.15). Catalysed by dihydropteroate synthase: folP (F1C12_17805), folP (F1C12_20700).
10) From the product of step 8: 6-Hydroxymethyl-7,8-dihydropterin diphosphate <=> Dihydropteroate. 6-Hydroxymethyl-7,8-dihydropterin diphosphate + 4-Aminobenzoate <=> Diphosphate + Dihydropteroate (R03067, EC 2.5.1.15). Catalysed by dihydropteroate synthase: folP.
11) Dihydropteroate <=> Dihydrofolate. ATP + Dihydropteroate + L-Glutamate <=> ADP + Orthophosphate + Dihydrofolate (R02237, EC 6.3.2.12, 6.3.2.17). Catalysed by dihydrofolate synthase / folylpolyglutamate synthase: F1C12_04020.
12) Dihydrofolate <=> Tetrahydrofolate. Tetrahydrofolate + NAD+ <=> Dihydrofolate + NADH + H+ (R00936, EC 1.5.1.3). Catalysed by dihydrofolate reductase: F1C12_01560. Alternatively: Tetrahydrofolate + NADP+ <=> Dihydrofolate + NADPH + H+ (R00939, EC 1.5.1.3). Catalysed by dihydrofolate reductase: F1C12_01560.

[Reaction sequence 46 (genes listed for only part of it)]
1) L-Glutamate <=> L-Glutamyl-tRNA(Glu). tRNA(Glu) + L-Glutamate + ATP <=> L-Glutamyl-tRNA(Glu) + Diphosphate + AMP (R05578, EC 6.1.1.17). Catalysed by glutamyl-tRNA synthetase: F1C12_05100.
2) L-Glutamyl-tRNA(Glu) <=> (S)-4-Amino-5-oxopentanoate. L-Glutamyl-tRNA(Glu) + NADPH + H+ <=> (S)-4-Amino-5-oxopentanoate + tRNA(Glu) + NADP+ (R04109, EC 1.2.1.70). Catalysed by glutamyl-tRNA reductase: F1C12_13845.
3) (S)-4-Amino-5-oxopentanoate <=> 5-Aminolevulinate. 5-Aminolevulinate <=> (S)-4-Amino-5-oxopentanoate (R02272, EC 5.4.3.8). Catalysed by glutamate-1-semialdehyde 2,1-aminomutase: hemL (F1C12_13790).
4) 5-Aminolevulinate <=> Porphobilinogen. 2 5-Aminolevulinate <=> Porphobilinogen + 2 H2O (R00036, EC 4.2.1.24). Catalysed by porphobilinogen synthase: hemB (F1C12_13795).
5) Porphobilinogen <=> Hydroxymethylbilane. 4 Porphobilinogen + H2O <=> Hydroxymethylbilane + 4 Ammonia (R00084, EC 2.5.1.61). Catalysed by hydroxymethylbilane synthase: hemC (F1C12_13805).
6) Hydroxymethylbilane <=> Uroporphyrinogen III. Hydroxymethylbilane <=> Uroporphyrinogen III + H2O (R03165, EC 4.2.1.75). Catalysed by uroporphyrinogen-III synthase: F1C12_13800, F1C12_17540.
7) Uroporphyrinogen III <=> Coproporphyrinogen III. Uroporphyrinogen III <=> Coproporphyrinogen III + 4 CO2 (R03197, EC 4.1.1.37). Catalysed by uroporphyrinogen decarboxylase: hemE (F1C12_13840).
8) Coproporphyrinogen III <=> Protoporphyrinogen IX. Reaction R03220 or R06895.
9) Protoporphyrinogen IX <=> Protoporphyrin. Protoporphyrinogen IX + 3 Oxygen <=> Protoporphyrin + 3 Hydrogen peroxide (R03222, EC 1.3.3.4). Catalysed by protoporphyrinogen/coproporphyrinogen III oxidase: F1C12_13835.
10) Protoporphyrin <=> Heme. Protoporphyrin + Fe2+ <=> Heme + 2 H+ (R00310, EC 4.98.1.1). Catalysed by protoporphyrin/coproporphyrin ferrochelatase: F1C12_13810.

[Reaction sequence 47]
1) Phenylacetic acid <=> Phenylacetyl-CoA. ATP + Phenylacetic acid + CoA <=> AMP + Diphosphate + Phenylacetyl-CoA (R02539, EC 6.2.1.30). Catalysed by phenylacetate-CoA ligase: paaF (F1C12_18640).
2) Phenylacetyl-CoA <=> 2-(1,2-Epoxy-1,2-dihydrophenyl)acetyl-CoA. Phenylacetyl-CoA + Oxygen + NADPH + H+ <=> 2-(1,2-Epoxy-1,2-dihydrophenyl)acetyl-CoA + H2O + NADP+ (R09838, EC 1.14.13.149). Catalysed by ring-1,2-phenylacetyl-CoA epoxidase subunit PaaA: paaA (F1C12_20570); ring-1,2-phenylacetyl-CoA epoxidase subunit PaaB: F1C12_20565; ring-1,2-phenylacetyl-CoA epoxidase subunit PaaC: paaC (F1C12_20560); ring-1,2-phenylacetyl-CoA epoxidase subunit PaaD: paaJ (F1C12_20555); ring-1,2-phenylacetyl-CoA epoxidase subunit PaaE: paaK (F1C12_20550).
3) 2-(1,2-Epoxy-1,2-dihydrophenyl)acetyl-CoA <=> 2-Oxepin-2(3H)-ylideneacetyl-CoA (R09837, EC 5.3.3.18). Catalysed by 2-(1,2-epoxy-1,2-dihydrophenyl)acetyl-CoA isomerase: F1C12_20545.
4) 2-Oxepin-2(3H)-ylideneacetyl-CoA <=> 3-Oxo-5,6-dehydrosuberyl-CoA semialdehyde. 2-Oxepin-2(3H)-ylideneacetyl-CoA + H2O <=> 3-Oxo-5,6-dehydrosuberyl-CoA semialdehyde (R09836, EC 3.3.2.12). Catalysed by oxepin-CoA hydrolase / 3-oxo-5,6-dehydrosuberyl-CoA semialdehyde dehydrogenase: paaZ (F1C12_20580).
5) 3-Oxo-5,6-dehydrosuberyl-CoA semialdehyde <=> 3-Oxo-5,6-dehydrosuberyl-CoA. 3-Oxo-5,6-dehydrosuberyl-CoA semialdehyde + NADP+ + H2O <=> 3-Oxo-5,6-dehydrosuberyl-CoA + NADPH + H+ (R09820, EC 1.2.1.91). Catalysed by oxepin-CoA hydrolase / 3-oxo-5,6-dehydrosuberyl-CoA semialdehyde dehydrogenase: paaZ.
6) 3-Oxo-5,6-dehydrosuberyl-CoA <=> 5-Carboxy-2-pentenoyl-CoA. 3-Oxo-5,6-dehydrosuberyl-CoA + CoA <=> 5-Carboxy-2-pentenoyl-CoA + Acetyl-CoA (R09839, EC 2.3.1.223). Catalysed by 2-(1,2-epoxy-1,2-dihydrophenyl)acetyl-CoA isomerase: F1C12_20545.
7) 5-Carboxy-2-pentenoyl-CoA <=> (3S)-3-Hydroxyadipyl-CoA. 5-Carboxy-2-pentenoyl-CoA + H2O <=> (3S)-3-Hydroxyadipyl-CoA (R06942, EC 4.2.1.17). Catalysed by enoyl-CoA hydratase: F1C12_06695.
8) (3S)-3-Hydroxyadipyl-CoA <=> 3-Oxoadipyl-CoA. (3S)-3-Hydroxyadipyl-CoA + NAD+ <=> 3-Oxoadipyl-CoA + NADH + H+ (R06941, EC 1.1.1.157). Catalysed by 3-hydroxybutyryl-CoA dehydrogenase: F1C12_20590.
9) 3-Oxoadipyl-CoA <=> Succinyl-CoA. Succinyl-CoA + Acetyl-CoA <=> CoA + 3-Oxoadipyl-CoA (R00829, EC 2.3.1.16). Catalysed by acetyl-CoA acyltransferase: F1C12_01885, F1C12_08440.

[Reaction sequence 48 (genes listed for only part of it)]
1) L-Glutamyl-tRNA(Glu) <=> (S)-4-Amino-5-oxopentanoate. Reaction R04109 (F1C12_13845), as in step 2 of reaction sequence 46.
2) (S)-4-Amino-5-oxopentanoate <=> 5-Aminolevulinate. Reaction R02272 (hemL), as in step 3 of reaction sequence 46.
3) 5-Aminolevulinate <=> Porphobilinogen. Reaction R00036 (hemB), as in step 4 of reaction sequence 46.
4) Porphobilinogen <=> Hydroxymethylbilane. Reaction R00084 (hemC), as in step 5 of reaction sequence 46.
5) Hydroxymethylbilane <=> Uroporphyrinogen III. Reaction R03165 (F1C12_13800, F1C12_17540), as in step 6 of reaction sequence 46.
6) Uroporphyrinogen III <=> Coproporphyrinogen III. Reaction R03197 (hemE), as in step 7 of reaction sequence 46.
7) Coproporphyrinogen III <=> Coproporphyrin III. Coproporphyrinogen III + 3 Oxygen <=> Coproporphyrin III + 3 Hydrogen peroxide (R04178, EC 1.3.3.15). Catalysed by protoporphyrinogen/coproporphyrinogen III oxidase: F1C12_13835.
8) Coproporphyrin III <=> Fe-coproporphyrin III. Fe-coproporphyrin III + 2 H+ <=> Coproporphyrin III + Fe2+ (R11329, EC 4.99.1.9). Catalysed by protoporphyrin/coproporphyrin ferrochelatase: F1C12_13810.
9) Fe-coproporphyrin III <=> Heme. Reaction R11522.

[Reaction sequence 49 (genes listed for only part of it)]
1) Chorismate <=> Isochorismate (R01717, EC 5.4.4.2). Catalysed by menaquinone-specific isochorismate synthase: F1C12_11195.
2) Isochorismate <=> 2-Succinyl-5-enolpyruvyl-6-hydroxy-3-cyclohexene-1-carboxylate. Isochorismate + 2-Oxoglutarate <=> 2-Succinyl-5-enolpyruvyl-6-hydroxy-3-cyclohexene-1-carboxylate + CO2 (R08165, EC 2.2.1.9). Catalysed by 2-succinyl-5-enolpyruvyl-6-hydroxy-3-cyclohexene-1-carboxylate synthase: menD (F1C12_13585).
3) 2-Succinyl-5-enolpyruvyl-6-hydroxy-3-cyclohexene-1-carboxylate <=> (1R,6R)-6-Hydroxy-2-succinylcyclohexa-2,4-diene-1-carboxylate. Reaction R08166.
4) (1R,6R)-6-Hydroxy-2-succinylcyclohexa-2,4-diene-1-carboxylate <=> 2-Succinylbenzoate. 2-Succinylbenzoate + H2O <=> (1R,6R)-6-Hydroxy-2-succinylcyclohexa-2,4-diene-1-carboxylate (R04031, EC 4.2.1.113). Catalysed by o-succinylbenzoate synthase: F1C12_13615.
5) 2-Succinylbenzoate <=> 2-Succinylbenzoyl-CoA. ATP + 2-Succinylbenzoate + CoA <=> AMP + Diphosphate + 2-Succinylbenzoyl-CoA (R04030, EC 6.2.1.26). Catalysed by o-succinylbenzoate---CoA ligase: F1C12_13605.
6) 2-Succinylbenzoyl-CoA <=> 1,4-Dihydroxy-2-naphthoyl-CoA. 2-Succinylbenzoyl-CoA <=> 1,4-Dihydroxy-2-naphthoyl-CoA + H2O (R07263, EC 4.1.3.36). Catalysed by naphthoate synthase: F1C12_13610.
7) 1,4-Dihydroxy-2-naphthoyl-CoA <=> 1,4-Dihydroxy-2-naphthoate. Reaction R07262.
8) 1,4-Dihydroxy-2-naphthoate + all-trans-Polyprenyl diphosphate <=> Demethylmenaquinol. all-trans-Polyprenyl diphosphate + 1,4-Dihydroxy-2-naphthoate <=> Demethylmenaquinol + Diphosphate + CO2 (R10757, EC 2.5.1.74). Catalysed by 1,4-dihydroxy-2-naphthoate polyprenyltransferase: F1C12_13600.
9) Demethylmenaquinol <=> Menaquinol. Demethylmenaquinol + S-Adenosyl-L-methionine <=> Menaquinol + S-Adenosyl-L-homocysteine (R09736, EC 2.1.1.163). Catalysed by demethylmenaquinone methyltransferase / 2-methoxy-6-polyprenyl-1,4-benzoquinol methylase: F1C12_11190.

[Reaction sequence 50]
1) Chorismate <=> Anthranilate. Chorismate + Ammonia <=> Anthranilate + Pyruvate + H2O (R00985, EC 4.1.3.27). Catalysed by anthranilate synthase component I: F1C12_02390. Alternatively: Chorismate + L-Glutamine <=> Anthranilate + Pyruvate + L-Glutamate (R00986, EC 4.1.3.27). Catalysed by anthranilate synthase component I: F1C12_02390.
2) Anthranilate <=> N-(5-Phospho-D-ribosyl)anthranilate. N-(5-Phospho-D-ribosyl)anthranilate + Diphosphate <=> Anthranilate + 5-Phospho-alpha-D-ribose 1-diphosphate (R01073, EC 2.4.2.18). Catalysed by anthranilate phosphoribosyltransferase: trpD (F1C12_01520).
3) N-(5-Phospho-D-ribosyl)anthranilate <=> 1-(2-Carboxyphenylamino)-1-deoxy-D-ribulose 5-phosphate (R03509, EC 5.3.1.24). Catalysed by phosphoribosyl isomerase A: priA.
4) 1-(2-Carboxyphenylamino)-1-deoxy-D-ribulose 5-phosphate <=> Indoleglycerol phosphate. 1-(2-Carboxyphenylamino)-1-deoxy-D-ribulose 5-phosphate <=> Indoleglycerol phosphate + CO2 + H2O (R03508, EC 4.1.1.48). Catalysed by indole-3-glycerol phosphate synthase: trpC (F1C12_02405).
5) Indoleglycerol phosphate <=> L-Tryptophan. L-Serine + Indoleglycerol phosphate <=> L-Tryptophan + D-Glyceraldehyde 3-phosphate + H2O (R02722, EC 4.2.1.20). Catalysed by tryptophan synthase alpha chain: F1C12_02415; tryptophan synthase beta chain: trpB (F1C12_02410).

[Reaction sequence 51]
1) L-Glutamine <=> Carbamoyl phosphate. 2 ATP + L-Glutamine + HCO3- + H2O <=> 2 ADP + Orthophosphate + L-Glutamate + Carbamoyl phosphate (R00575, EC 6.3.5.5). Catalysed by carbamoyl-phosphate synthase large subunit: carB (F1C12_02315), F1C12_05705; carbamoyl-phosphate synthase small subunit: carA (F1C12_02310).
2) Carbamoyl phosphate <=> N-Carbamoyl-L-aspartate. Carbamoyl phosphate + L-Aspartate <=> Orthophosphate + N-Carbamoyl-L-aspartate (R01397, EC 2.1.3.2). Catalysed by aspartate carbamoyltransferase catalytic subunit: F1C12_02295.
3) N-Carbamoyl-L-aspartate <=> (S)-Dihydroorotate. (S)-Dihydroorotate + H2O <=> N-Carbamoyl-L-aspartate (R01993, EC 3.5.2.3). Catalysed by dihydroorotase: F1C12_02300.
4) (S)-Dihydroorotate <=> Orotate. (S)-Dihydroorotate + Quinone <=> Orotate + Hydroquinone (R01868, EC 1.3.5.2). Catalysed by dihydroorotate dehydrogenase: F1C12_01450.
5) Orotate + 5-Phospho-alpha-D-ribose 1-diphosphate <=> Orotidine 5'-phosphate. Orotidine 5'-phosphate + Diphosphate <=> Orotate + 5-Phospho-alpha-D-ribose 1-diphosphate (R01870, EC 2.4.2.10). Catalysed by orotate phosphoribosyltransferase: F1C12_16365.
6) Orotidine 5'-phosphate <=> UMP. Orotidine 5'-phosphate <=> UMP + CO2 (R00965, EC 4.1.1.23). Catalysed by orotidine-5'-phosphate decarboxylase: pyrF (F1C12_02320).

[Reaction sequence 52 (genes listed for only part of it)]
1) L-Tryptophan <=> L-Formylkynurenine. L-Tryptophan + Oxygen <=> L-Formylkynurenine (R00678, EC 1.13.11.11). Catalysed by tryptophan 2,3-dioxygenase: kynA (F1C12_16570).
2) L-Formylkynurenine <=> L-Kynurenine. L-Formylkynurenine + H2O <=> Formate + L-Kynurenine (R01959, EC 3.5.1.9). Catalysed by arylformamidase: F1C12_07950.
3) L-Kynurenine <=> 3-Hydroxy-L-kynurenine. Reaction R01960.
4) 3-Hydroxy-L-kynurenine <=> 3-Hydroxyanthranilate. 3-Hydroxy-L-kynurenine + H2O <=> 3-Hydroxyanthranilate + L-Alanine (R02668, EC 3.7.1.3). Catalysed by kynureninase: F1C12_16560.
5) 3-Hydroxyanthranilate <=> 2-Amino-3-carboxymuconate semialdehyde. Reaction R02665.
6) 2-Amino-3-carboxymuconate semialdehyde <=> Quinolinate. Quinolinate + H2O <=> 2-Amino-3-carboxymuconate semialdehyde (R04293). Non-enzymatic.
7) Quinolinate <=> Nicotinate D-ribonucleotide. Reaction R03348 (F1C12_00640), as in step 3 of reaction sequence 22.
8) Nicotinate D-ribonucleotide <=> Deamino-NAD+. Reaction R03005 (F1C12_03960), as in step 4 of reaction sequence 22.
9) Deamino-NAD+ <=> NAD+. Reaction R00189 (nadE), as in step 5 of reaction sequence 22.

[Reaction sequence 53 (genes listed for only part of it)]
1) D-Glucose 1-phosphate <=> ADP-glucose. ATP + D-Glucose 1-phosphate <=> Diphosphate + ADP-glucose (R00948, EC 2.7.7.27). Catalysed by glucose-1-phosphate adenylyltransferase: F1C12_02765.
2) ADP-glucose <=> Amylose. Reaction R02421.
3) Amylose <=> Starch (R02110, EC 2.4.1.18). Catalysed by 1,4-alpha-glucan branching enzyme: glgB (F1C12_04520).
4) Starch <=> Maltodextrin. Starch + n H2O <=> (n+1) Maltodextrin (R11261, EC 3.2.1.68). Catalysed by isoamylase: glgX (F1C12_11655).
5) Maltodextrin <=> 1-alpha-D-[(1->4)-alpha-D-Glucosyl](n-1)-alpha-D-glucopyranoside (R01824, EC 5.4.99.15). Catalysed by (1->4)-alpha-D-glucan 1-alpha-D-glucosylmutase: treY (F1C12_11610).
6) 1-alpha-D-[(1->4)-alpha-D-Glucosyl](n-1)-alpha-D-glucopyranoside <=> alpha,alpha-Trehalose. 1-alpha-D-[(1->4)-alpha-D-Glucosyl](n-1)-alpha-D-glucopyranoside + H2O <=> alpha,alpha-Trehalose + Maltodextrin (R11256, EC 3.2.1.141). Catalysed by maltooligosyltrehalose trehalohydrolase: treZ (F1C12_11615).

[Reaction sequence 54 (genes listed for only part of it)]
1) Acetyl-CoA <=> Malonyl-CoA. ATP + Acetyl-CoA + HCO3- <=> ADP + Orthophosphate + Malonyl-CoA (R00742, EC 6.4.1.2). Catalysed by acetyl-CoA/propionyl-CoA/long-chain acyl-CoA carboxylase, biotin carboxylase, biotin carboxyl carrier protein: F1C12_00820, F1C12_08195.
2) Malonyl-CoA <=> Malonyl-[acyl-carrier protein]. Malonyl-CoA + Acyl-carrier protein <=> CoA + Malonyl-[acyl-carrier protein] (R01626, EC 2.3.1.39). Catalysed by [acyl-carrier-protein] S-malonyltransferase: F1C12_03495.
3) From the substrate of step 1: Acetyl-CoA <=> Acetyl-[acyl-carrier protein]. Reaction R01624.
4) Acetyl-[acyl-carrier protein] + Malonyl-[acyl-carrier protein] <=> Acetoacetyl-[acp]. Acetyl-[acyl-carrier protein] + Malonyl-[acyl-carrier protein] <=> Acetoacetyl-[acp] + CO2 + Acyl-carrier protein (R04355, EC 2.3.1.179). Catalysed by 3-oxoacyl-[acyl-carrier-protein] synthase II: F1C12_03480.
Alternative to steps 3-4: Acetyl-CoA + Malonyl-[acyl-carrier protein] <=> Acetoacetyl-[acp]. Acetyl-CoA + Malonyl-[acyl-carrier protein] <=> Acetoacetyl-[acp] + CoA + CO2 (R10707, EC 2.3.1.180). Catalysed by 3-oxoacyl-[acyl-carrier-protein] synthase III: F1C12_03490.

[Reaction sequence 55 (genes listed for only part of it)]
1) GTP <=> (8S)-3',8-Cyclo-7,8-dihydroguanosine 5'-triphosphate. GTP + S-Adenosyl-L-methionine + Reduced acceptor <=> (8S)-3',8-Cyclo-7,8-dihydroguanosine 5'-triphosphate + 5'-Deoxyadenosine + L-Methionine + Acceptor (R09394, EC 4.1.99.22). Catalysed by GTP 3',8-cyclase: moaA (F1C12_06170).
2) (8S)-3',8-Cyclo-7,8-dihydroguanosine 5'-triphosphate <=> Precursor Z. (8S)-3',8-Cyclo-7,8-dihydroguanosine 5'-triphosphate + H2O <=> Precursor Z + Diphosphate (R11372, EC 4.6.1.17). Catalysed by cyclic pyranopterin monophosphate synthase: F1C12_06130.
3) Precursor Z <=> Molybdopterin. Precursor Z + 2 Thiocarboxy-[sulfur-carrier protein] <=> Molybdopterin + 2 Sulfur-carrier protein (R09395, EC 2.8.1.12). Catalysed by molybdopterin synthase catalytic subunit: F1C12_06135.
4) Molybdopterin <=> Adenylated molybdopterin. Reaction R09726.
5) Adenylated molybdopterin <=> Molybdoenzyme molybdenum cofactor. Adenylated molybdopterin + Molybdate <=> Molybdoenzyme molybdenum cofactor + AMP + H2O (R09735, EC 2.10.1.1). Catalysed by molybdopterin molybdotransferase: F1C12_06125, F1C12_18995.

[Reaction sequence 56]
1) L-Ornithine <=> L-Glutamate 5-semialdehyde. L-Ornithine + 2-Oxoglutarate <=> L-Glutamate 5-semialdehyde + L-Glutamate (R00667, EC 2.6.1.13). Catalysed by ornithine--oxo-acid transaminase: rocD (F1C12_13510).
2) L-Glutamate 5-semialdehyde <=> (S)-1-Pyrroline-5-carboxylate. L-Glutamate 5-semialdehyde <=> (S)-1-Pyrroline-5-carboxylate + H2O (R03314). Non-enzymatic.
3) (S)-1-Pyrroline-5-carboxylate <=> L-Proline. L-Proline + NAD+ <=> (S)-1-Pyrroline-5-carboxylate + NADH + H+ (R01248, EC 1.5.1.2). Catalysed by pyrroline-5-carboxylate reductase: F1C12_11260. Alternatively: Reaction R01251 (F1C12_11260), as in step 4 of reaction sequence 37.
4) L-Proline <=> (S)-1-Pyrroline-5-carboxylate. Reaction R01253 (F1C12_13545), as in step 1 of reaction sequence 43.

[Reaction sequence 57 (genes listed for only part of it)]
1) AMP <=> IMP. Reaction R00181.
2) IMP <=> Inosine. IMP + H2O <=> Inosine + Orthophosphate (R01126, EC 3.1.3.5). Catalysed by 5'-nucleotidase: F1C12_19060; 5'-nucleotidase: F1C12_16380.
3) From the substrate of step 1: AMP <=> Adenosine. AMP + H2O <=> Adenosine + Orthophosphate (R00183, EC 3.1.3.5). Catalysed by 5'-nucleotidase: F1C12_19060; 5'-nucleotidase: F1C12_16380.
4) Adenosine <=> Inosine. Adenosine + H2O <=> Inosine + Ammonia (R01560, EC 3.5.4.4). Catalysed by adenosine deaminase: F1C12_08235.
5) Inosine <=> Hypoxanthine. Inosine + Orthophosphate <=> Hypoxanthine + alpha-D-Ribose 1-phosphate (R01863, EC 2.4.2.1). Catalysed by purine-nucleoside phosphorylase: F1C12_08215.
6) Hypoxanthine <=> Xanthine. Reaction R01768 or R01769.
7) Xanthine <=> Urate. Reaction R02103 or R02107.

[Reaction sequence 58]
1) Chorismate <=> Prephenate (R01715, EC 5.4.99.5). Catalysed by chorismate mutase: F1C12_16460.
2) Prephenate <=> Phenylpyruvate. Prephenate <=> Phenylpyruvate + H2O + CO2 (R01373, EC 4.2.1.51). Catalysed by prephenate dehydratase: pheA (F1C12_13185).
3) Phenylpyruvate <=> L-Phenylalanine. L-Phenylalanine + 2-Oxoglutarate <=> Phenylpyruvate + L-Glutamate (R00694, EC 2.6.1.1, 2.6.1.9). Catalysed by aspartate aminotransferase: F1C12_17665; histidinol-phosphate aminotransferase: F1C12_01020, F1C12_10385, F1C12_14675.

[Reaction sequence 59]
1) Chorismate <=> Prephenate. Reaction R01715 (F1C12_16460), as in step 1 of reaction sequence 58.
2) Prephenate <=> 3-(4-Hydroxyphenyl)pyruvate. Prephenate + NAD+ <=> 3-(4-Hydroxyphenyl)pyruvate + CO2 + NADH + H+ (R01728, EC 1.3.1.12). Catalysed by prephenate dehydrogenase: F1C12_07400.
3) 3-(4-Hydroxyphenyl)pyruvate <=> L-Tyrosine. L-Tyrosine + 2-Oxoglutarate <=> 3-(4-Hydroxyphenyl)pyruvate + L-Glutamate (R00734, EC 2.6.1.1, 2.6.1.9). Catalysed by aspartate aminotransferase: F1C12_17665; histidinol-phosphate aminotransferase: F1C12_01020, F1C12_10385, F1C12_14675.

[Reaction sequence 60 (genes listed for only part of it)]
1) Tetrahydrofolate <=> 5,10-Methylenetetrahydrofolate. 5,10-Methylenetetrahydrofolate + Glycine + H2O <=> Tetrahydrofolate + L-Serine (R00945, EC 2.1.2.1). Catalysed by glycine hydroxymethyltransferase: F1C12_20075.
2) 5,10-Methylenetetrahydrofolate <=> 5,10-Methenyltetrahydrofolate. 5,10-Methylenetetrahydrofolate + NADP+ <=> 5,10-Methenyltetrahydrofolate + NADPH (R01220, EC 1.5.1.5). Catalysed by methylenetetrahydrofolate dehydrogenase (NADP+) / methenyltetrahydrofolate cyclohydrolase: F1C12_20080.
3) 5,10-Methenyltetrahydrofolate <=> 10-Formyltetrahydrofolate. 5,10-Methenyltetrahydrofolate + H2O <=> 10-Formyltetrahydrofolate + H+ (R01655, EC 3.5.4.9). Catalysed by methylenetetrahydrofolate dehydrogenase (NADP+) / methenyltetrahydrofolate cyclohydrolase: F1C12_20080.
4) 10-Formyltetrahydrofolate <=> Tetrahydrofolate. Reaction R00943.

[Reaction sequence 61 (genes listed for only part of it)]
1) Sulfate <=> Adenylyl sulfate. ATP + Sulfate <=> Diphosphate + Adenylyl sulfate (R00529, EC 2.7.7.4). Catalysed by sulfate adenylyltransferase subunit 1: F1C12_08755; sulfate adenylyltransferase subunit 2: cysD (F1C12_08760).
2) Adenylyl sulfate <=> 3'-Phosphoadenylyl sulfate. Reaction R00509.
3) 3'-Phosphoadenylyl sulfate <=> Sulfite. Thioredoxin + 3'-Phosphoadenylyl sulfate <=> Thioredoxin disulfide + Sulfite + Adenosine 3',5'-bisphosphate (R02021, EC 1.8.4.8). Catalysed by phosphoadenosine phosphosulfate reductase: F1C12_08765.
4) Sulfite <=> Hydrogen sulfide. Hydrogen sulfide + 6 Oxidized ferredoxin + 3 H2O <=> Sulfite + 6 Reduced ferredoxin + 6 H+ (R00859, EC 1.8.7.1). Catalysed by sulfite reductase (ferredoxin): F1C12_08770.

[Reaction sequence 62 (genes listed for only part of it)]
1) 3,4-Dihydroxyphenylacetate <=> 2-Hydroxy-5-carboxymethylmuconate semialdehyde. Reaction R03303.
2) 2-Hydroxy-5-carboxymethylmuconate semialdehyde <=> 5-Carboxymethyl-2-hydroxymuconate. 2-Hydroxy-5-carboxymethylmuconate semialdehyde + NAD+ + H2O <=> 5-Carboxymethyl-2-hydroxymuconate + NADH + H+ (R04418, EC 1.2.1.60). Catalysed by 5-carboxymethyl-2-hydroxymuconic-semialdehyde dehydrogenase: hpaE (F1C12_06810), hpaE (F1C12_09775).
3) 5-Carboxymethyl-2-hydroxymuconate <=> 5-Carboxy-2-oxohept-3-enedioate. Reaction R04379.
4) 5-Carboxy-2-oxohept-3-enedioate <=> 2-Hydroxyhepta-2,4-dienedioate. 5-Carboxy-2-oxohept-3-enedioate <=> 2-Hydroxyhepta-2,4-dienedioate + CO2 (R04380, EC 4.1.1.68). Catalysed by 5-oxopent-3-ene-1,2,5-tricarboxylate decarboxylase / 2-hydroxyhepta-2,4-diene-1,7-dioate isomerase: F1C12_06800, F1C12_09785.
5) 2-Hydroxyhepta-2,4-dienedioate <=> 2-Oxohept-3-enedioate. 2-Oxohept-3-enedioate <=> 2-Hydroxyhepta-2,4-dienedioate (R04134, EC 5.3.3.-). Catalysed by 5-oxopent-3-ene-1,2,5-tricarboxylate decarboxylase / 2-hydroxyhepta-2,4-diene-1,7-dioate isomerase: F1C12_06800, F1C12_09785.

[Reaction sequence 63 (genes listed for only part of it)]
1) Pyruvate <=> (R)-2-Methylmalate. Reaction R07399.
2) (R)-2-Methylmalate <=> 2-Methylmaleate. (R)-2-Methylmalate <=> 2-Methylmaleate + H2O (R03896, EC 4.2.1.35). Catalysed by 3-isopropylmalate/(R)-2-methylmalate dehydratase large subunit: leuC; 3-isopropylmalate/(R)-2-methylmalate dehydratase small subunit: leuD.
3) 2-Methylmaleate <=> D-erythro-3-Methylmalate. 2-Methylmaleate + H2O <=> D-erythro-3-Methylmalate (R03898, EC 4.2.1.35). Catalysed by 3-isopropylmalate/(R)-2-methylmalate dehydratase large subunit: leuC; 3-isopropylmalate/(R)-2-methylmalate dehydratase small subunit: leuD.
4) D-erythro-3-Methylmalate <=> 2-Oxobutanoate. 2-Oxobutanoate + CO2 + NADH + H+ <=> D-erythro-3-Methylmalate + NAD+ (R00994, EC 1.1.1.85). Catalysed by 3-isopropylmalate dehydrogenase: F1C12_05130.

[Reaction sequence 64 (genes listed for only part of it)]
1) Triacylglycerol <=> 1,2-Diacyl-sn-glycerol. Triacylglycerol + H2O <=> 1,2-Diacyl-sn-glycerol + Fatty acid (R02250, EC 3.1.1.3). Catalysed by triacylglycerol lipase: F1C12_15345.
2) 1,2-Diacyl-sn-glycerol <=> 1-Acylglycerol. 1,2-Diacyl-sn-glycerol + H2O <=> 1-Acylglycerol + Fatty acid (R02687, EC 3.1.1.3). Catalysed by triacylglycerol lipase: F1C12_15345.
3) 1-Acylglycerol <=> Glycerol. Reaction R01351.

Name of this pathway: Metabolic pathways - Leifsonia shinshuensis
KEGG pathway lse01100
